# Nucleotide metabolism - Lactobacillus sp. IBH004
KEGG pathway lach01232
Organism: Lactobacillus sp. IBH004 (Prokaryotes > Bacteria > Bacilli > Lactobacillus)
Projected from a reference pathway through KEGG orthologs, so not all of it need apply to this organism.
Only part of this genome's gene assignments is listed here.
Class: Pathway map

Reactions:
- dTMP => dTDP. ATP + dTMP <=> ADP + dTDP (R02094, EC 2.7.4.9). Catalysed by dTMP kinase: tmk (LDX54_04675).
- N6-(1,2-Dicarboxyethyl)-AMP => AMP. N6-(1,2-Dicarboxyethyl)-AMP <=> Fumarate + AMP (R01083, EC 4.3.2.2). Catalysed by adenylosuccinate lyase: purB (LDX54_02315).
- Xanthosine 5'-phosphate => GMP. ATP + Xanthosine 5'-phosphate + Ammonia <=> AMP + Diphosphate + GMP (R01230, EC 6.3.5.2). Catalysed by GMP synthase (glutamine-hydrolysing): guaA (LDX54_03865).
- Xanthosine 5'-phosphate => GMP. ATP + Xanthosine 5'-phosphate + L-Glutamine + H2O <=> AMP + Diphosphate + GMP + L-Glutamate (R01231, EC 6.3.5.2). Catalysed by GMP synthase (glutamine-hydrolysing): guaA.
- UMP <=> UDP. ATP + UMP <=> ADP + UDP (R00158, EC 2.7.4.22). Catalysed by uridylate kinase: pyrH (LDX54_05815).
- Adenine <=> AMP. AMP + Diphosphate <=> Adenine + 5-Phospho-alpha-D-ribose 1-diphosphate (R00190, EC 2.4.2.7). Catalysed by adenine phosphoribosyltransferase: LDX54_05920.
- Adenine => Hypoxanthine. Adenine + H2O <=> Hypoxanthine + Ammonia (R01244, EC 3.5.4.2). Catalysed by adenine deaminase: add (LDX54_03220).
- Hypoxanthine => IMP. IMP + Diphosphate <=> Hypoxanthine + 5-Phospho-alpha-D-ribose 1-diphosphate (R01132, EC 2.4.2.8). Catalysed by hypoxanthine phosphoribosyltransferase: hpt (LDX54_08575).
- Guanine => GMP. GMP + Diphosphate <=> Guanine + 5-Phospho-alpha-D-ribose 1-diphosphate (R01229, EC 2.4.2.8). Catalysed by hypoxanthine phosphoribosyltransferase: hpt.
- Uracil => UMP. UMP + Diphosphate <=> Uracil + 5-Phospho-alpha-D-ribose 1-diphosphate (R00966, EC 2.4.2.9). Catalysed by uracil phosphoribosyltransferase: upp (LDX54_07225); pyrimidine operon attenuation protein / uracil phosphoribosyltransferase: pyrR (LDX54_05350).
- Uridine => UMP. ATP + Uridine <=> ADP + UMP (R00964, EC 2.7.1.48). Catalysed by uridine kinase: udk (LDX54_08555).
- Uridine => UMP. GTP + Uridine <=> GDP + UMP (R00968, EC 2.7.1.48). Catalysed by uridine kinase: udk.
- Cytidine => CMP. ATP + Cytidine <=> ADP + CMP (R00513, EC 2.7.1.48). Catalysed by uridine kinase: udk.
- CMP <=> CDP. ATP + CMP <=> ADP + CDP (R00512, EC 2.7.4.25). Catalysed by CMP/dCMP kinase: cmk (LDX54_06715).
- Cytidine => CMP. GTP + Cytidine <=> GDP + CMP (R00517, EC 2.7.1.48). Catalysed by uridine kinase: udk.
- Cytidine => Uridine. Cytidine + H2O <=> Uridine + Ammonia (R01878, EC 3.5.4.5). Catalysed by cytidine deaminase: LDX54_02190.
- dCMP => dUMP. dCMP + H2O <=> dUMP + Ammonia (R01663, EC 3.5.4.12). Catalysed by dCMP deaminase: LDX54_03590.
- dUMP => dUDP. ATP + dUMP <=> ADP + dUDP (R02098, EC 2.7.4.9). Catalysed by dTMP kinase: tmk.
- dCMP <=> dCDP. ATP + dCMP <=> ADP + dCDP (R01665, EC 2.7.4.25). Catalysed by CMP/dCMP kinase: cmk.
- Deoxycytidine => Deoxyuridine. Deoxycytidine + H2O <=> Deoxyuridine + Ammonia (R02485, EC 3.5.4.5). Catalysed by cytidine deaminase: LDX54_02190.
- Xanthine => Xanthosine 5'-phosphate. Xanthosine 5'-phosphate + Diphosphate <=> Xanthine + 5-Phospho-alpha-D-ribose 1-diphosphate (R02142, EC 2.4.2.8). Catalysed by hypoxanthine phosphoribosyltransferase: hpt.
- ATP => dATP. dATP + Thioredoxin disulfide + H2O <=> ATP + Thioredoxin (R02014, EC 1.17.4.2). Catalysed by ribonucleoside-triphosphate reductase (thioredoxin): nrdJ (LDX54_01365).
- GTP => dGTP. dGTP + Thioredoxin disulfide + H2O <=> GTP + Thioredoxin (R02020, EC 1.17.4.2). Catalysed by ribonucleoside-triphosphate reductase (thioredoxin): nrdJ.
- UTP => dUTP. dUTP + Thioredoxin disulfide + H2O <=> UTP + Thioredoxin (R02023, EC 1.17.4.2). Catalysed by ribonucleoside-triphosphate reductase (thioredoxin): nrdJ.
- CTP => dCTP. dCTP + Thioredoxin disulfide + H2O <=> CTP + Thioredoxin (R02022, EC 1.17.4.2). Catalysed by ribonucleoside-triphosphate reductase (thioredoxin): nrdJ.
